The Consensus Genome-Scale Metabolic Model of Yeast (hongzhonglu/digital_cell_course): Arginine biosynthesis
Organism: Saccharomyces cerevisiae S288C
9 reactions and 8 genes.

1. N-acteylglutamate synthase (r_0761), EC 2.3.1.1, 2.3.1.35
   acetyl-CoA + L-glutamate <=> coenzyme A + H+ + N-acetyl-L-glutamate  (mitochondrion)
   Genes: ARG2 [YJL071W] or ARG7 [YMR062C]

2. acetylglutamate kinase (r_0115), EC 1.2.1.38, 2.7.2.8
   ATP + N-acetyl-L-glutamate => ADP + N-acetyl-L-gamma-glutamyl phosphate  (mitochondrion)
   Genes: ARG56 [YER069W]

3. N-acetyl-g-glutamyl-phosphate reductase (r_0759), EC 1.2.1.38, 2.7.2.8
   H+ + N-acetyl-L-gamma-glutamyl phosphate + NADPH => 2-acetamido-5-oxopentanoate + NADP(+) + phosphate  (mitochondrion)
   Genes: ARG56 [YER069W]

4. acteylornithine transaminase (r_0118), EC 2.6.1.11
   2-acetamido-5-oxopentanoate + L-glutamate => 2-oxoglutarate + N(2)-acetyl-L-ornithine  (mitochondrion)
   Genes: ARG8 [YOL140W]

5. ornithine transacetylase (r_0818), EC 2.3.1.1, 2.3.1.35
   L-glutamate + N(2)-acetyl-L-ornithine => N-acetyl-L-glutamate + ornithine  (mitochondrion)
   Genes: ARG7 [YMR062C]

6. arginase (r_0206), EC 3.5.3.1
   H2O + L-arginine => ornithine + urea  (cytoplasm)
   Genes: CAR1 [YPL111W]

7. ornithine carbamoyltransferase (r_0816), EC 2.1.3.3
   carbamoyl phosphate + ornithine => H+ + L-citrulline + phosphate  (cytoplasm)
   Genes: ARG3 [YJL088W]

8. argininosuccinate synthase (r_0208), EC 6.3.4.5
   ATP + L-aspartate + L-citrulline <=> (N(omega)-L-arginino)succinic acid + AMP + diphosphate + H+  (cytoplasm)
   Genes: ARG1 [YOL058W]
   Evidence: PMID 35347
   Note: MetaNetX ID curated (PR #220)

9. argininosuccinate lyase (r_0207), EC 4.3.2.1
   (N(omega)-L-arginino)succinic acid <=> fumarate + L-arginine  (cytoplasm)
   Genes: ARG4 [YHR018C]
   Note: MetaNetX ID curated (PR #220)